iJM658 (AndrasHartmann/OptPipe): Biotin metabolism
Organism: an organism or community that the file does not name
6 reactions.
The model file names no subsystems; reactions are grouped by the subsystem or pathway that their identifiers have in BiGG, VMH, KEGG or MetaCyc, so a group may be only a fragment of its pathway.

1. adenosylmethionine-8-amino-7-oxononanoate transaminase
   S-Adenosyl-L-methionine + 8-Amino-7-oxononanoate ⇌ S-Adenosyl-4-methylthio-2-oxobutanoate + 7,8-Diaminononanoate  (cytoplasm)

2. dethiobiotin synthetase
   ATP + CO2 + 7,8-Diaminononanoate → ADP + 3 H+ + Orthophosphate + Dethiobiotin  (cytoplasm)

3. biotin synthetase
   S-Adenosyl-L-methionine + Dethiobiotin + Sulfur → H+ + L-Methionine + Biotin + 5'-Deoxyadenosine  (cytoplasm)

4. Biotin:CoA ligase (AMP-forming)
   ATP + H+ + Biotin → Diphosphate + Biotinyl-5-AMP  (cytoplasm)

5. Biotinyl-5'-AMP:apo-[carboxylase] ligase (AMP-forming)
   Biotinyl-5-AMP + Apo-[carboxylase] ⇌ H+ + AMP + Holo-[carboxylase]  (cytoplasm)

6. 3-hydroxyglutaryl-[acp]-methyl-ester:NADP+ oxidoreductase
   H+ + NADPH + 3-Ketoglutaryl-[acp] methyl ester ⇌ NADP+ + 3-Hydroxyglutaryl-[acp] methyl ester  (cytoplasm)